Terpenoid backbone biosynthesis in [Mannheimia] succiniciproducens MBEL55E
Subsystem of KBase model GCF_000007745.1, a genome-scale metabolic model of [Mannheimia] succiniciproducens MBEL55E. It holds 12 reactions and 8 genes.
The model file names no subsystems; reactions are grouped by the subsystem or pathway that their identifiers have in BiGG, VMH, KEGG or MetaCyc, so a group may be only a fragment of its pathway.

- NADPH + H+ + 1-Hydroxy-2-methyl-2-butenyl 4-diphosphate -> H2O + NADP + DMAPP in the cytosol. dimethyallyl diphosphate:NADP+ oxidoreductase (EC 1.17.1.2), encoded by MS_RS08010. KEGG R07219.
- Isopentenyldiphosphate + DMAPP -> PPi + H+ + Geranyldiphosphate in the cytosol. Dimethylallyl-diphosphate:isopentenyl-diphosphate (EC 2.5.1.1), encoded by MS_RS07310 and MS_RS04905. KEGG R01658.
- Isopentenyldiphosphate + Geranyldiphosphate -> PPi + H+ + Farnesyldiphosphate in the cytosol. Geranyl-diphosphate:isopentenyl-diphosphate geranyltrans-transferase (EC 2.5.1.10), encoded by MS_RS07310 and MS_RS04905. KEGG R02003.
- Isopentenyldiphosphate + Farnesyldiphosphate -> PPi + H+ + Geranylgeranyl diphosphate in the cytosol. trans,trans-Farnesyl-diphosphate:isopentenyl-diphosphate farnesyltranstransferase (EC 2.5.1.29), encoded by MS_RS07310. KEGG R02061.
- 8 Isopentenyldiphosphate + Farnesyldiphosphate <-> 8 PPi + 8 H+ + Bactoprenyl diphosphate in the cytosol. Undecaprenyl diphosphate synthase (EC 2.5.1.31), encoded by MS_RS08810.
- NADP + 2-C-methyl-D-erythritol4-phosphate <-> NADPH + H+ + 1-deoxy-D-xylulose5-phosphate in the cytosol. 1-Deoxy-D-xylulose-5-phosphate isomeroreductase (EC 1.1.1.267), encoded by MS_RS08815. KEGG R05688.
- NADH + H+ + 1-Hydroxy-2-methyl-2-butenyl 4-diphosphate -> H2O + NAD + DMAPP in the cytosol. 1-hydroxy-2-methyl-2-(E)-butenyl 4-diphosphate reductase (dmpp) (EC 1.17.1.2), encoded by MS_RS08010. KEGG R08210.
- NADH + H+ + 1-Hydroxy-2-methyl-2-butenyl 4-diphosphate -> H2O + NAD + Isopentenyldiphosphate in the cytosol. isopentenyl-diphosphate:NAD+ oxidoreductase (EC 1.17.1.2), encoded by MS_RS08010. KEGG R08209.
- CTP + 2-C-methyl-D-erythritol4-phosphate <-> PPi + 4--cytidine5-diphospho-2-C-methyl-D-erythritol in the cytosol. CTP: 2-C-Methyl-D-erythritol 4-phosphate cytidylyltransferase (EC 2.7.7.60), encoded by MS_RS10335. KEGG R05633.
- ATP + 4--cytidine5-diphospho-2-C-methyl-D-erythritol <-> ADP + H+ + 2-phospho-4--cytidine5-diphospho-2-C-methyl-D-erythritol in the cytosol. ATP:4-(Cytidine 5'-diphospho)-2-C-methyl-D-erythritol 2-phosphotransferase (EC 2.7.1.148), encoded by MS_RS06995. KEGG R05634.
- 2-phospho-4--cytidine5-diphospho-2-C-methyl-D-erythritol <-> CMP + 2-C-methyl-D-erythritol2-4-cyclodiphosphate in the cytosol. 2-Phospho-4-(cytidine 5'-diphospho)-2-C-methyl-D-erythritol CMP-lyase (cyclizing) (EC 4.6.1.12), encoded by MS_RS10330. KEGG R05637.
- NADPH + H+ + 1-Hydroxy-2-methyl-2-butenyl 4-diphosphate -> H2O + NADP + Isopentenyldiphosphate in the cytosol. isopentenyl-diphosphate:NAD(P)+ oxidoreductase (EC 1.17.1.2), encoded by MS_RS08010. KEGG R05884.

Genes: MS_RS08010, MS_RS07310, MS_RS08815, MS_RS10330, MS_RS06995, MS_RS10335, MS_RS04905, MS_RS08810